One subsystem of AGORA2 Staphylococcus aureus M1, a genome-scale metabolic model of Staphylococcus aureus M1, version 2.01: 18 reactions and 3 genes.

1. Hydrolysis of L-alanyl-L-aspartate, EC 3.4.11.23
   L-alanyl-L-aspartate + H2O <=> L-alanine + L-aspartate  (cytosol)
   Genes: BN843_RS10170 or BN843_RS04470 or BN843_RS08090
   MetaNetX MNXR63966

2. Hydrolysis of L-alanyl-L-glutamine, EC 3.4.11.23
   L-alanyl-L-glutamine + H2O <=> L-alanine + L-glutamine  (cytosol)
   Genes: BN843_RS10170 or BN843_RS04470 or BN843_RS08090
   MetaNetX MNXR63967

3. Hydrolysis of L-alanyl-L-glutamate, EC 3.4.11.23
   L-alanyl-L-glutamate + H2O <=> L-alanine + L-glutamate  (cytosol)
   Genes: BN843_RS10170 or BN843_RS04470 or BN843_RS08090
   MetaNetX MNXR46338

4. Hydrolysis of L-alanylglycine, EC 3.4.11.23
   L-alanylglycine + H2O <=> L-alanine + Glycine  (cytosol)
   Genes: BN843_RS10170 or BN843_RS04470 or BN843_RS08090
   MetaNetX MNXR63968

5. Hydrolysis of L-alanyl-L-histidine, EC 3.4.11.23
   L-alanyl-L-histidine + H2O <=> L-alanine + L-histidine  (cytosol)
   Genes: BN843_RS10170 or BN843_RS04470 or BN843_RS08090
   MetaNetX MNXR63969

6. Hydrolysis of L-alanyl-L-leucine, EC 3.4.11.23
   L-alanyl-L-leucine + H2O <=> L-alanine + L-leucine  (cytosol)
   Genes: BN843_RS10170 or BN843_RS04470 or BN843_RS08090
   MetaNetX MNXR14387

7. Hydrolysis of L-alanyl-L-threonine, EC 3.4.11.23
   L-alanyl-L-threonine + H2O <=> L-alanine + L-threonine  (cytosol)
   Genes: BN843_RS10170 or BN843_RS04470 or BN843_RS08090
   MetaNetX MNXR80879

8. Hydrolysis of L-methionyl-L-alanine, EC 3.4.11.23
   H2O + L-methionyl-L-alanine <=> L-alanine + L-methionine  (cytosol)
   Genes: BN843_RS10170 or BN843_RS04470 or BN843_RS08090
   MetaNetX MNXR80876

9. Hydrolysis of Glycyl-L-methionine, EC 3.4.11.23
   Glycyl-L-methionine + H2O <=> Glycine + L-methionine  (cytosol)
   Genes: BN843_RS10170 or BN843_RS04470 or BN843_RS08090
   MetaNetX MNXR63965

10. Hydrolysis of Glycyl-L-asparagine, EC 3.4.11.23
   Glycyl-L-asparagine + H2O <=> L-asparagine + Glycine  (cytosol)
   Genes: BN843_RS10170 or BN843_RS04470 or BN843_RS08090
   MetaNetX MNXR63971

11. Hydrolysis of Glycyl-L-aspartate, EC 3.4.11.23
   Glycyl-L-aspartate + H2O <=> L-aspartate + Glycine  (cytosol)
   Genes: BN843_RS10170 or BN843_RS04470 or BN843_RS08090
   MetaNetX MNXR63975

12. Hydrolysis of Glycyl-L-glutamine, EC 3.4.11.23
   Glycyl-L-glutamine + H2O <=> L-glutamine + Glycine  (cytosol)
   Genes: BN843_RS10170 or BN843_RS04470 or BN843_RS08090
   MetaNetX MNXR63972

13. Hydrolysis of Glycyl-L-glutamate, EC 3.4.11.23
   Glycyl-L-glutamate + H2O <=> L-glutamate + Glycine  (cytosol)
   Genes: BN843_RS10170 or BN843_RS04470 or BN843_RS08090
   MetaNetX MNXR63973

14. Hydrolysis of Glycylleucine, EC 3.4.11.2
   Glycylleucine + H2O <=> Glycine + L-leucine  (cytosol)
   Genes: BN843_RS10170 or BN843_RS04470 or BN843_RS08090
   MetaNetX MNXR100349

15. Hydrolysis of Glycylphenylalanine, EC 3.4.11.2
   Glycylphenylalanine + H2O <=> Glycine + L-phenylalanine  (cytosol)
   Genes: BN843_RS10170 or BN843_RS04470 or BN843_RS08090
   MetaNetX MNXR100357

16. Hydrolysis of Prolylglycine, EC 3.4.13.18
   Glycylproline + H2O <=> Glycine + L-proline  (cytosol)
   Genes: BN843_RS10170 or BN843_RS04470 or BN843_RS08090
   MetaNetX MNXR100360

17. Hydrolysis of Glycyl-L-tyrosine, EC 3.4.11.23
   Glycyl-L-tyrosine + H2O <=> Glycine + L-tyrosine  (cytosol)
   Genes: BN843_RS10170 or BN843_RS04470 or BN843_RS08090
   MetaNetX MNXR29607

18. Gly-Cys aminopeptidase
   Gly-Cys + H2O => L-cysteine + Glycine  (cytosol)
   Genes: BN843_RS10170 or BN843_RS04470 or BN843_RS08090
   MetaNetX MNXR29604

Subsystem: Peptide metabolism